NM10 (wtscott31/megasphaera-mjr8396c-gem): Reactions with no subsystem (part 3 of 3)
Organism: an organism or community that the file does not name
445 reactions and 82 genes.

reaction | equation | compartment | EC | gene rule | PMID
rxn02827_c0: rxn02827 | Formiminoglycine <=> H+ + H2O + Imidazolone | cytosol | 3.5.2.- | - | -
rxn05177_c0: thiamine transport via ABC system | H2O [cytosol] + ATP [cytosol] + Thiamin [extracellular space] => H+ [cytosol] + ADP [cytosol] + Phosphate [cytosol] + Thiamin [cytosol] | several | 7.6.2.p | - | -
rxn01538_c0: ATP:thiamine phosphotransferase | ATP + Thiamin => H+ + ADP + Thiamine phosphate | cytosol | 2.7.1.89 | - | -
rxn01539_c0: thiamin monophosphate phosphohydrolase | H2O + Thiamine phosphate => Phosphate + Thiamin | cytosol | 3.1.3.100 | - | -
rxn05224_c0: Riboflavin permease | Riboflavin [extracellular space] <=> Riboflavin [cytosol] | several | - | - | -
rxn05732_c0: acyl-CoA dehydrogenase (hexadecanoyl-CoA) | H+ + NADH + (2E)-Hexadecenoyl-CoA => NAD + Palmitoyl-CoA | cytosol | - | - | -
rxn06723_c0: (3R)-3-hydroxymyristoyl-[acyl-carrier protein]:UDP-3-O-[(3R)-3-hydroxymyristoyl]-alpha-D-glucosamine N-acetyltransferase | UDP-3-O-(beta-hydroxymyristoyl)-D-glucosamine + HMA => H+ + UDP-2,3-bis(3-hydroxytetradecanoyl)glucosamine + ACP | cytosol | 2.3.1.191 | - | -
rxn03130_c0: UDP-2,3-bis[(3R)-3-hydroxymyristoyl]-alpha-D-glucosamine 2,3-bis[(3R)-3-hydroxymyristoyl]-beta-D-glucosaminyl 1-phosphate phosphohydrolase | H2O + UDP-2,3-bis(3-hydroxytetradecanoyl)glucosamine => 2 H+ + UMP + Lipid X | cytosol | 3.6.1.54 | - | -
rxn06729_c0: (R)-3-Hydroxytetradecanoly-[acyl-carrier-protein]:UDP-N-acetyl-glucosamine 3-O-(3-hydroxytetradecanoyl)transferase | UDP-N-acetylglucosamine + HMA => UDP-3-O-(beta-hydroxymyristoyl)-N-acetylglucosamine + ACP | cytosol | 2.3.1.129 | - | -
rxn06865_c0: Endotoxin Synthesis (lauroyl transferase) | kdo2-lipid iva + Dodecanoyl-ACP => ACP + Lauroyl-KDO2-lipid IV(A) | cytosol | 2.3.1.241 | - | -
rxn06848_c0: Endotoxin Synthesis (myristoyl transferase) | Myristoyl-ACP + Lauroyl-KDO2-lipid IV(A) => ACP + kdo2-lipid a | cytosol | 2.3.1.243 | - | -
rxn08710_c0: heptosyltransferase I (LPS core synthesis) | ADP-L-glycero-D-manno-heptose + kdo2-lipid a => ADP + heptosyl-kdo2-lipidA | cytosol | 2.4.-.- | - | -
rxn08711_c0: heptosyltransferase II (LPS core synthesis) | ADP-L-glycero-D-manno-heptose + heptosyl-kdo2-lipidA <=> ADP + heptosyl-heptosyl-kdo2-lipidA | cytosol | 2.4.99.24 | - | -
rxn08708_c0: LPS heptose kinase I (LPS core synthesis) | ATP + heptosyl-heptosyl-kdo2-lipidA => H+ + ADP + phospho-heptosyl-heptosyl-kdo2-lipidA | cytosol | - | - | -
rxn08712_c0: heptosyltransferase III (LPS core synthesis) | ADP-L-glycero-D-manno-heptose + phospho-heptosyl-heptosyl-kdo2-lipidA <=> ADP + heptosyl-phospho-heptosyl-heptosyl-kdo2-lipidA | cytosol | - | - | -
rxn08709_c0: LPS heptose kinase II (LPS core synthesis) | ATP + heptosyl-phospho-heptosyl-heptosyl-kdo2-lipidA => H+ + ADP + phospho-heptosyl-phospho-heptosyl-heptosyl-kdo2-lipidA | cytosol | - | - | -
rxn08787_c0: ATP phosphohydrolase (lipopolysaccharide-exporting) | H2O [cytosol] + ATP [cytosol] + kdo2-lipid a [cytosol] => H+ [cytosol] + ADP [cytosol] + Phosphate [cytosol] + kdo2-lipid a [extracellular space] | several | 7.5.2.5 | - | -
rxn08921_c0: magnesium (Mg+2) transport in/out via proton antiport (periplasm) | 2 H+ [cytosol] + Mg [extracellular space] <=> 2 H+ [extracellular space] + Mg [cytosol] | several | - | - | -
rxn09037_c0: (2E,6E)-farnesyl-diphosphate:isopentenyl-diphosphate farnesyltranstransferase (adding 5 isopentenyl units) | 5 Isopentenyldiphosphate + Farnesyldiphosphate => 5 H+ + 5 PPi + Farnesylfarnesylgeraniol | cytosol | 2.5.1.90 | - | -
rxn09165_c0: Pantothenate sodium symporter (periplasm) | Na+ [extracellular space] + PAN [extracellular space] <=> PAN [cytosol] + Na+ [cytosol] | several | - | - | -
rxn00237_c0: ATP:GDP phosphotransferase | ATP + GDP <=> ADP + GTP | cytosol | 2.7.4.6 | - | -
rxn00420_c0: O-phospho-L-serine phosphohydrolase | H2O + phosphoserine => Phosphate + L-Serine | cytosol | 3.1.3.3 | - | -
rxn01634_c0: 5-Dehydro-4-deoxy-D-glucarate hydro-lyase (decarboxylating) | H+ + 5-Dehydro-4-deoxy-D-glucarate => CO2 + H2O + 2,5-Dioxopentanoate | cytosol | 4.2.1.41 | - | -
rxn03923_c0: acetyl-phosphate:sulfite S-acetyltransferase (acyl-phosphate hydrolysing, 2-oxoethyl-forming) | Phosphate + Sulfoacetaldehyde => Acetylphosphate + Sulfite | cytosol | 2.3.3.15 | - | -
rxn00088_c0: NADP+ 2'-phosphohydrolase | H2O + NADP => Phosphate + NAD | cytosol | 3.1.3.2, 3.1.3.1 | - | -
rxn05573_c0: D-glucose transport in via proton symport | D-Glucose [extracellular space] + H+ [extracellular space] => H+ [cytosol] + D-Glucose [cytosol] | several | - | - | -
rxn00105_c0: ATP:nicotinamide-nucleotide adenylyltransferase | ATP + Nicotinamide ribonucleotide <=> PPi + NAD | cytosol | 2.7.7.18 | - | -
rxn01800_c0: Deoxycytidine aminohydrolase | H+ + H2O + Deoxycytidine => NH3 + Deoxyuridine | cytosol | 3.5.4.5 | - | -
rxn05484_c0: acetoacetate transport via proton symport | H+ [extracellular space] + Acetoacetate [extracellular space] <=> H+ [cytosol] + Acetoacetate [cytosol] | several | - | - | -
rxn06698_c0: (3R)-3-Hydroxypalmitoyl-[acyl-carrier protein] hydro-lyase | R-3-hydroxypalmitoyl-acyl-carrierprotein- <=> H2O + 2-Hexadecenoyl-[acyl-carrier protein] | cytosol | 4.2.1.59 | - | -
rxn15383_c0: (S)-2-Hydroxy-2-methyl-3-oxobutanoate carboxy-lyase | H+ + (2S)-2-hydroxy-2-methyl-3-oxobutanoate => CO2 + (-)-acetoin | cytosol | 4.1.1.5 | - | -
rxn00117_c0: ATP:UDP phosphotransferase | ATP + UDP <=> ADP + UTP | cytosol | 2.7.4.6 | - | -
rxn01669_c0: Nicotinamide-D-ribonucleotide amidohydrolase | H2O + Nicotinamide ribonucleotide => NH3 + Nicotinate ribonucleotide | cytosol | 3.5.1.42 | - | -
rxn02155_c0: ATP:nicotinamide-nucleotide adenylyltransferase | ATP + Nicotinate ribonucleotide <=> PPi + Deamido-NAD | cytosol | 2.7.7.18 | - | -
rxn00138_c0: deamido-NAD+:ammonia ligase (AMP-forming) | NH3 + ATP + Deamido-NAD => 2 H+ + AMP + PPi + NAD | cytosol | 6.3.5.1 | - | -
rxn05329_c0: (3R)-3-Hydroxybutanoyl-[acyl-carrier-protein] hydro-lyase | (R)-3-Hydroxybutanoyl-[acyl-carrier protein] => H2O + But-2-enoyl-[acyl-carrier protein] | cytosol | 4.2.1.59 | - | -
rxn02518_c0: 2'-Deoxyinosine-5'-triphosphate pyrophosphohydrolase | H2O + dITP => 2 H+ + PPi + dIMP | cytosol | 3.6.1.23, 3.6.1.9 | - | -
rxn02933_c0: (2S,3S)-3-hydroxy-2-methylbutanoyl-CoA:NAD+ oxidoreductase | NAD + 2-methyl-3-hydroxy-butyryl-CoA <=> H+ + NADH + 2-Methylacetoacetyl-CoA | cytosol | 1.1.1.178 | - | -
rxn05202_c0: Xanthine ion-coupled transport | H+ [extracellular space] + XAN [extracellular space] <=> H+ [cytosol] + XAN [cytosol] | several | 2.A.40.-.- | - | -
rxn01297_c0: hypoxanthine:NAD+ oxidoreductase | H2O + NAD + HYXN <=> H+ + NADH + XAN | cytosol | 1.17.1.4 | - | -
rxn15342_c0: (R)-Prunasin beta-D-glucohydrolase | H2O + (R)-Prunasin => beta-D-Glucose + Mandelonitrile | cytosol | 3.2.1.118 | - | -
rxn00409_c0: ATP:CDP phosphotransferase | ATP + CDP <=> ADP + CTP | cytosol | 2.7.4.6 | - | -
rxn00407_c0: CTP aminohydrolase | H+ + H2O + CTP => NH3 + UTP | cytosol | 3.5.4.13 | - | -
rxn00654_c0: N-Carbamoyl-beta-alanine amidohydrolase | 2 H+ + H2O + 3-Ureidopropanoate => CO2 + NH3 + beta-Alanine | cytosol | 3.5.1.6 | - | -
rxn02095_c0: Galactitol:NAD+ 2-oxidoreductase | NAD + Dulcose <=> H+ + NADH + D-Tagatose | cytosol | 1.1.1.16 | - | -
rxn05566_c0: D-galactose transport in via proton symport | H+ [extracellular space] + Galactose [extracellular space] <=> H+ [cytosol] + Galactose [cytosol] | several | - | - | -
rxn06038_c0: (3R)-3-Hydroxyacyl-CoA:NADP+ oxidoreductase | NADP + (R)-3-Hydroxyacyl-CoA <=> H+ + NADPH + 3-Oxoacyl-CoA | cytosol | 1.1.1.36 | - | -
rxn10559_c0: ydroxyphenylacetate transport in via proton symporter | H+ [extracellular space] + 4-Hydroxyphenylacetate [extracellular space] <=> H+ [cytosol] + 4-Hydroxyphenylacetate [cytosol] | several | - | - | -
rxn01225_c0: Guanine aminohydrolase | H+ + H2O + Guanine => NH3 + XAN | cytosol | 3.5.4.3 | - | -
rxn02466_c0: 2-Hydroxybutane-1,2,4-tricarboxylate hydro-lyase | Homocitrate <=> H2O + cis-Homoaconitate | cytosol | 4.2.1.114 | - | -
rxn08928_c0: murein L,D-carboxypeptidase (murein5p5p) (periplasm) | H2O + two linked disacharide pentapeptide murein units (uncrosslinked, middle of chain) <=> Ala-Ala + two linked disacharide pentapeptide and tripeptide murein units (uncrosslinked, middle of chain) | cytosol | 3.4.17.13 | - | -
rxn02261_c0: rxn02261 | H2O + 3-Hydroxypropanoyl-CoA => 2 H+ + CoA + Hydracrylic acid | cytosol | 3.1.2.4 | - | -
rxn01174_c0: 3-hydroxypropanoate:NAD+ oxidoreductase | NAD + Hydracrylic acid <=> H+ + NADH + 3-Oxopropanoate | cytosol | 1.1.1.59 | - | -
rxn00502_c0: 3-Oxopropanoate:NADP+ oxidoreductase (decarboxylating, CoA-acetylating) | NADP + CoA + 3-Oxopropanoate => CO2 + NADPH + Acetyl-CoA | cytosol | 1.2.1.18 | - | -
rxn00256_c0: acetyl-CoA:oxaloacetate C-acetyltransferase (thioester-hydrolysing) | H2O + Acetyl-CoA + Oxaloacetate => H+ + CoA + Citrate | cytosol | 2.3.3.3, 2.3.3.16, 2.3.3.1 | - | -
rxn00532_c0: 3-oxopropanoate:NADP+ oxidoreductase (CoA-malonylating) | NADP + CoA + 3-Oxopropanoate <=> H+ + NADPH + Malonyl-CoA | cytosol | 1.2.1.18 | - | -
rxn05275_c0: b-ketoacyl synthetase (Iso-C17:0) | 17 H+ + 12 NADPH + 6 Malonyl-CoA + Isovaleryl-CoA => 6 CO2 + 5 H2O + 12 NADP + 7 CoA + fa11 | cytosol | - | - | -
rxn05252_c0: FACOAL170(ISO) | ATP + CoA + fa11 => AMP + PPi + fa11coa | cytosol | 6.2.1.3 | - | -
rxn05276_c0: b-ketoacyl synthetase (Anteiso-C17:0) | 17 H+ + 12 NADPH + 6 Malonyl-CoA + 2-Methylbutyryl-CoA => 6 CO2 + 5 H2O + 12 NADP + 7 CoA + fa12 | cytosol | - | - | -
rxn05251_c0: FACOAL170(anteiso) | ATP + CoA + fa12 => AMP + PPi + fa12coa | cytosol | 6.2.1.3 | - | -
rxn12433_c0: transport of p-hydroxybenzoate [extraorganism-cytosol](secondary symport) | H+ [extracellular space] + 4-Hydroxybenzoate [periplasm] <=> H+ [cytosol] + 4-Hydroxybenzoate [cytosol] | several | - | - | -
rxn15401_c0: 3-Hydroxy-2-methylpropanoyl-CoA hydrolase | H2O + 3-Hydroxyisobutyryl-CoA => 2 H+ + CoA + (2R)-3-hydroxy-2-methylpropanoate | cytosol | 3.1.2.4 | - | -
rxn05617_c0: mannitol transport via PEP:Pyr PTS | Phosphoenolpyruvate [cytosol] + D-Mannitol [extracellular space] => Pyruvate [cytosol] + D-mannitol-1-phosphate [cytosol] | several | - | - | -
rxn00515_c0: ATP:IDP phosphotransferase | ATP + IDP <=> ADP + ITP | cytosol | 2.7.4.6 | - | -
rxn01028_c0: 5,6-Dihydrothymine:NADP+ oxidoreductase | NADP + Dihydrothymine <=> H+ + NADPH + Thymine | cytosol | 1.3.1.2 | - | -
rxn08393_c0: trans hexadecenoyl-[acp] reductase (NADPH, B-specific) | H+ + NADPH + (2E)-Hexadecenoyl-[acp] <=> NADP + Palmitoyl-ACP | cytosol | 1.3.1.10, 1.3.1.104, 1.3.1.39 | - | -
rxn13811_c0: ascorbate transport in via proton symport | H+ [extracellular space] + L-Ascorbate [extracellular space] <=> H+ [cytosol] + L-Ascorbate [cytosol] | several | - | - | -
rxn00444_c0: L-Ascorbate:hydrogen-peroxide oxidoreductase | H2O2 + L-Ascorbate => 2 H2O + Dehydroascorbate | cytosol | 1.11.1.11 | - | -
rxn15490_c0: 3-Ureidoisobutyrate amidohydrolase | 2 H+ + H2O + 3-Ureidoisobutyrate => CO2 + NH3 + L-3-Amino-isobutyrate | cytosol | 3.5.1.6 | - | -
rxn02091_c0: D-Arginine:oxygen oxidoreductase (deaminating) | H2O + O2 + D-Arginine => H2O2 + NH3 + 2-Oxo-5-guanidinopentanoate | cytosol | 1.4.3.3, 1.4.3.19 | - | -
rxn15319_c0: N-D-ribosylpurine ribohydrolase | H2O + Nebularine <=> Purine + beta-D-Ribofuranose | cytosol | 3.2.2.1 | - | -
rxn01683_c0: N-D-ribosylpurine ribohydrolase | H2O + Nebularine <=> Purine + D-Ribose | cytosol | 3.2.2.1 | - | -
rxn05644_c0: D-ribose transport out via ABC system | H2O [cytosol] + ATP [cytosol] + D-Ribose [cytosol] => H+ [cytosol] + ADP [cytosol] + Phosphate [cytosol] + D-Ribose [extracellular space] | several | 3.A.1.2.- | - | -
rxn05160_c0: monosaccharide-transporting ATPase | H2O [cytosol] + ATP [cytosol] + D-Ribose [extracellular space] => H+ [cytosol] + ADP [cytosol] + Phosphate [cytosol] + D-Ribose [cytosol] | several | 3.6.3.17 | - | -
rxn02527_c0: rxn02527 | H+ + NADH + Butanal <=> NAD + n-Butanol | cytosol | 1.1.1.- | - | -
rxn39175_c0: TrnRxn_cpd03662 | n-Butanol [cytosol] <=> n-Butanol [extracellular space] | several | - | - | -
rxn02305_c0: 2-methyl-4-amino-5-hydroxymethylpyrimidine-diphosphate:4-methyl-5-(2-phosphoethyl)-thiazole 2-methyl-4-aminopyridine-5-methenyltransferase | 4-Methyl-5--2-phosphoethyl-thiazole + 4-Amino-2-methyl-5-diphosphomethylpyrimidine => PPi + Thiamine phosphate | cytosol | 2.5.1.3 | - | -
rxn05648_c0: D-sorbitol transport in via proton symport | H+ [extracellular space] + Sorbitol [extracellular space] <=> H+ [cytosol] + Sorbitol [cytosol] | several | - | - | -
rxn05671_c0: D-xylose transport in via proton symport | H+ [extracellular space] + Xylose [extracellular space] <=> H+ [cytosol] + Xylose [cytosol] | several | - | - | -
rxn12532_c0: Xylitol transport via proton symport | H+ [extracellular space] + Xylitol [extracellular space] <=> H+ [cytosol] + Xylitol [cytosol] | several | - | - | -
rxn00980_c0: 2-Phosphoglycolate phosphohydrolase | H2O + 2-Phosphoglycolate => Phosphate + Glycolate | cytosol | 3.1.3.18 | - | -
rxn05316_c0: INSt2r | H+ [extracellular space] + Inosine [extracellular space] <=> H+ [cytosol] + Inosine [cytosol] | several | - | - | -
rxn29736_c0: TRANS-RXNAVI-26716.ce | GTP [cytosol] + H+ [extracellular space] => H+ [cytosol] + GTP [extracellular space] | several | - | - | -
rxn05493_c0: Transport of a-ketoglutarate, extracellular | 2 H+ [extracellular space] + 2-Oxoglutarate [extracellular space] <=> 2 H+ [cytosol] + 2-Oxoglutarate [cytosol] | several | 2.A.1.6.- | - | -
rxn05318_c0: ADNt2r | H+ [extracellular space] + Adenosine [extracellular space] <=> H+ [cytosol] + Adenosine [cytosol] | several | - | - | -
rxn00134_c0: ATP:adenosine 5'-phosphotransferase | ATP + Adenosine => H+ + ADP + AMP | cytosol | 2.7.1.20, 2.7.1.74 | - | -
rxn05198_c0: Transport of cytidine, extracellular | H+ [extracellular space] + Cytidine [extracellular space] <=> H+ [cytosol] + Cytidine [cytosol] | several | - | - | -
rxn01368_c0: Cytidine aminohydrolase | H+ + H2O + Cytidine => NH3 + Uridine | cytosol | 3.5.4.5 | - | -
rxn05680_c0: Xanthosine transport via proton symport | H+ [extracellular space] + Xanthosine [extracellular space] <=> H+ [cytosol] + Xanthosine [cytosol] | several | - | - | -
rxn00326_c0: Glyoxylate:NADP+ oxidoreductase (CoA-oxalylating) | Glyoxalate + NADP + CoA <=> NADPH + Oxalyl-CoA | cytosol | 1.2.1.17 | - | -
rxn01395_c0: oxalyl-CoA carboxy-lyase (formyl-CoA-forming) | H+ + Oxalyl-CoA => CO2 + Formyl-CoA | cytosol | 4.1.1.8 | - | -
rxn05150_c0: zinc transport via ABC system | H2O [cytosol] + ATP [cytosol] + Zn2+ [extracellular space] => H+ [cytosol] + ADP [cytosol] + Phosphate [cytosol] + Zn2+ [cytosol] | several | 3.A.1.15.-, 7.2.2.s | APHY01000015_1_42 or APHY01000016_1_40 or APHY01000049_1_3 or APHY01000066_1_26 or APHY01000099_1_9 | -
rxn09388_c0: Zn2+-exporting ATPase | H2O [cytosol] + ATP [cytosol] + Zn2+ [cytosol] => H+ [cytosol] + ADP [cytosol] + Phosphate [cytosol] + Zn2+ [extracellular space] | several | 3.6.3.5, 7.2.2.j | APHY01000015_1_42 or APHY01000016_1_40 or APHY01000049_1_3 or APHY01000066_1_26 or APHY01000099_1_9 | -
rxn09389_c0: zinc (Zn+2) transport out via proton antiport (periplasm) | Zn2+ [cytosol] + 2 H+ [extracellular space] <=> 2 H+ [cytosol] + Zn2+ [extracellular space] | several | - | APHY01000003_1_34 or APHY01000097_1_8 | -
rxn05151_c0: ATP phosphohydrolase (polar-amino-acid-importing) | H2O [cytosol] + ATP [cytosol] + L-Lysine [extracellular space] => H+ [cytosol] + ADP [cytosol] + Phosphate [cytosol] + L-Lysine [cytosol] | several | 3.6.3.21 | APHY01000009_1_46 or APHY01000043_1_43 | -
rxn05305_c0: L-lysine transport out via proton antiport reversible | L-Lysine [cytosol] + H+ [extracellular space] => H+ [cytosol] + L-Lysine [extracellular space] | several | - | APHY01000008_1_13 or APHY01000015_1_4 or APHY01000055_1_1 or APHY01000097_1_8 | -
rxn08854_c0: Lysine transporter | L-Lysine [extracellular space] + H+ [extracellular space] <=> H+ [cytosol] + L-Lysine [cytosol] | several | - | APHY01000008_1_13 or APHY01000015_1_4 or APHY01000055_1_1 or APHY01000097_1_8 | -
rxn05154_c0: ATP phosphohydrolase (polar-amino-acid-importing) | H2O [cytosol] + ATP [cytosol] + L-Arginine [extracellular space] => H+ [cytosol] + ADP [cytosol] + Phosphate [cytosol] + L-Arginine [cytosol] | several | 3.6.3.21, 3.A.1.3.- | APHY01000009_1_46 or APHY01000043_1_43 | -
rxn05303_c0: Arginine symporter | L-Arginine [extracellular space] + H+ [extracellular space] <=> H+ [cytosol] + L-Arginine [cytosol] | several | - | APHY01000008_1_13 or APHY01000015_1_4 or APHY01000097_1_8 | -
rxn08154_c0: L-arginine transport out via proton antiport (cytoplasm to periplasm) | L-Arginine [cytosol] + H+ [extracellular space] => H+ [cytosol] + L-Arginine [extracellular space] | several | - | APHY01000008_1_13 or APHY01000015_1_4 or APHY01000097_1_8 | -
rxn05161_c0: nonpolar-amino-acid-transporting ATPase | H2O [cytosol] + ATP [cytosol] + L-Leucine [extracellular space] => H+ [cytosol] + ADP [cytosol] + Phosphate [cytosol] + L-Leucine [cytosol] | several | 3.6.3.22 | APHY01000057_1_11 or APHY01000057_1_8 or APHY01000057_1_9 | -
rxn05240_c0: L-leucine transport in via sodium symport | L-Leucine [extracellular space] + Na+ [extracellular space] <=> L-Leucine [cytosol] + Na+ [cytosol] | several | - | APHY01000038_1_22 or APHY01000055_1_1 or APHY01000078_1_1 or APHY01000097_1_8 | -
rxn05243_c0: Branched chain amino acid:H+ symporter (Leucine) | L-Leucine [extracellular space] + H+ [extracellular space] <=> H+ [cytosol] + L-Leucine [cytosol] | several | - | APHY01000038_1_22 or APHY01000055_1_1 or APHY01000078_1_1 or APHY01000097_1_8 | -
rxn13339_c0: L-leucine transport in via proton antiport (vacuolar) | L-Leucine [cytosol] + H+ [extracellular space] => H+ [cytosol] + L-Leucine [extracellular space] | several | - | APHY01000038_1_22 or APHY01000055_1_1 or APHY01000078_1_1 or APHY01000097_1_8 | -
rxn05164_c0: ATP phosphohydrolase (polar-amino-acid-importing) | H2O [cytosol] + ATP [cytosol] + L-Histidine [extracellular space] => H+ [cytosol] + ADP [cytosol] + Phosphate [cytosol] + L-Histidine [cytosol] | several | 3.6.3.21 | APHY01000047_1_9 or APHY01000077_1_38 | -
rxn05299_c0: HISt2 | L-Histidine [extracellular space] + H+ [extracellular space] <=> H+ [cytosol] + L-Histidine [cytosol] | several | - | APHY01000008_1_13 or APHY01000015_1_4 | -
rxn13314_c0: L-histidine transport in via proton antiport (vacuolar) | L-Histidine [cytosol] + H+ [extracellular space] => H+ [cytosol] + L-Histidine [extracellular space] | several | - | APHY01000008_1_13 or APHY01000015_1_4 | -
rxn05166_c0: Cobalt-ABC transport | H2O [cytosol] + ATP [cytosol] + Co2+ [extracellular space] => H+ [cytosol] + ADP [cytosol] + Phosphate [cytosol] + Co2+ [cytosol] | several | - | APHY01000015_1_42 or APHY01000016_1_40 or APHY01000030_1_36 or APHY01000099_1_9 | -
rxn08239_c0: Cobalt (Co+2) ABC transporter (periplasm) | H2O [cytosol] + ATP [cytosol] + Co2+ [cytosol] => H+ [cytosol] + ADP [cytosol] + Phosphate [cytosol] + Co2+ [extracellular space] | several | - | APHY01000015_1_42 or APHY01000016_1_40 or APHY01000030_1_36 or APHY01000099_1_9 | -
rxn08240_c0: cobalt (Co+2) transport out via proton antiport (periplasm) | Co2+ [cytosol] + 2 H+ [extracellular space] <=> 2 H+ [cytosol] + Co2+ [extracellular space] | several | - | APHY01000003_1_34 or APHY01000097_1_8 | -
rxn04045_c0: Cobaltochelatase | Precorrin 2 + Co2+ => 3 H+ + Cobalt-precorrin 2 | cytosol | 4.99.1.3 | - | -
rxn05169_c0: ATP phosphohydrolase (polar-amino-acid-importing) | H2O [cytosol] + ATP [cytosol] + L-Threonine [extracellular space] => H+ [cytosol] + ADP [cytosol] + Phosphate [cytosol] + L-Threonine [cytosol] | several | 3.6.3.21 | APHY01000009_1_46 or APHY01000043_1_43 or APHY01000057_1_11 or APHY01000057_1_7 | -
rxn05300_c0: THRt2 | L-Threonine [extracellular space] + H+ [extracellular space] <=> H+ [cytosol] + L-Threonine [cytosol] | several | - | APHY01000008_1_13 or APHY01000015_1_4 | -
rxn09304_c0: L-threonine efflux transport via proton antiport (periplasm) | L-Threonine [cytosol] + H+ [extracellular space] => H+ [cytosol] + L-Threonine [extracellular space] | several | - | APHY01000008_1_13 or APHY01000015_1_4 | -
rxn09306_c0: L-threonine  via sodium symport (periplasm) | L-Threonine [extracellular space] + Na+ [extracellular space] <=> L-Threonine [cytosol] + Na+ [cytosol] | several | - | APHY01000008_1_13 or APHY01000015_1_4 | -
rxn12456_c0: transport of l-threonine [cytosol-extraorganism](secondary antiport) | L-Threonine [cytosol] + H+ [extracellular space] <=> H+ [cytosol] + L-Threonine [periplasm] | several | - | APHY01000008_1_13 or APHY01000015_1_4 | -
rxn00541_c0: L-threonine acetaldehyde-lyase (glycine-forming) | L-Threonine => Glycine + Acetaldehyde | cytosol | 4.1.2.48, 4.1.2.5 | - | -
rxn05173_c0: L-arabinose transport via ABC system | H2O [cytosol] + ATP [cytosol] + L-Arabinose [extracellular space] => H+ [cytosol] + ADP [cytosol] + Phosphate [cytosol] + L-Arabinose [cytosol] | several | - | APHY01000036_1_18 | -
rxn05500_c0: L-arabinose transport via proton symport | L-Arabinose [extracellular space] + H+ [extracellular space] <=> H+ [cytosol] + L-Arabinose [cytosol] | several | - | APHY01000008_1_11 | -
rxn08141_c0: L-arabinose transport via proton antiport (periplasm) | L-Arabinose [cytosol] + H+ [extracellular space] => H+ [cytosol] + L-Arabinose [extracellular space] | several | - | APHY01000008_1_11 | -
rxn05174_c0: nickel transport via ABC system | H2O [cytosol] + ATP [cytosol] + Ni2+ [extracellular space] => H+ [cytosol] + ADP [cytosol] + Phosphate [cytosol] + Ni2+ [cytosol] | several | 3.6.3.24, 7.2.2.i | APHY01000015_1_42 or APHY01000016_1_40 or APHY01000030_1_36 or APHY01000099_1_9 | -
rxn08989_c0: Nickle (Ni+2) ABC transporter (periplasm) | H2O [cytosol] + ATP [cytosol] + Ni2+ [cytosol] => H+ [cytosol] + ADP [cytosol] + Phosphate [cytosol] + Ni2+ [extracellular space] | several | - | APHY01000015_1_42 or APHY01000016_1_40 or APHY01000030_1_36 or APHY01000099_1_9 | -
rxn08990_c0: nickle (Ni+2) transport out via proton antiport (periplasm) | Ni2+ [cytosol] + 2 H+ [extracellular space] <=> 2 H+ [cytosol] + Ni2+ [extracellular space] | several | - | APHY01000003_1_34 or APHY01000097_1_8 | -
rxn05179_c0: nonpolar-amino-acid-transporting ATPase | H2O [cytosol] + ATP [cytosol] + L-Isoleucine [extracellular space] => H+ [cytosol] + ADP [cytosol] + Phosphate [cytosol] + L-Isoleucine [cytosol] | several | 3.6.3.22 | APHY01000057_1_11 or APHY01000057_1_8 or APHY01000057_1_9 | -
rxn05241_c0: L-isoleucine transport in via sodium symport | L-Isoleucine [extracellular space] + Na+ [extracellular space] <=> L-Isoleucine [cytosol] + Na+ [cytosol] | several | - | APHY01000038_1_22 or APHY01000055_1_1 or APHY01000078_1_1 or APHY01000078_1_2 or APHY01000087_1_3 or APHY01000097_1_8 | -
rxn05244_c0: Branched chain amino acid:H+ symporter (Isoleucine) | L-Isoleucine [extracellular space] + H+ [extracellular space] <=> H+ [cytosol] + L-Isoleucine [cytosol] | several | - | APHY01000038_1_22 or APHY01000055_1_1 or APHY01000078_1_1 or APHY01000078_1_2 or APHY01000087_1_3 or APHY01000097_1_8 | -
rxn13321_c0: L-isoleucine transport in via proton antiport (vacuolar) | L-Isoleucine [cytosol] + H+ [extracellular space] => H+ [cytosol] + L-Isoleucine [extracellular space] | several | - | APHY01000038_1_22 or APHY01000055_1_1 or APHY01000078_1_1 or APHY01000078_1_2 or APHY01000087_1_3 or APHY01000097_1_8 | -
rxn05237_c0: ATP phosphohydrolase (polar-amino-acid-importing) | H2O [cytosol] + ATP [cytosol] + L-Cysteine [extracellular space] => H+ [cytosol] + ADP [cytosol] + Phosphate [cytosol] + L-Cysteine [cytosol] | several | 3.6.3.21 | APHY01000009_1_46 or APHY01000043_1_43 | -
rxn08280_c0: L-cysteine export via ABC system (cytoplasm to periplasm) | H2O [cytosol] + ATP [cytosol] + L-Cysteine [cytosol] => H+ [cytosol] + ADP [cytosol] + Phosphate [cytosol] + L-Cysteine [extracellular space] | several | - | APHY01000009_1_46 or APHY01000043_1_43 | -
rxn09690_c0: L-cysteine reversible transport via proton symport | H+ [extracellular space] + L-Cysteine [extracellular space] <=> H+ [cytosol] + L-Cysteine [cytosol] | several | - | APHY01000003_1_34 or APHY01000008_1_13 or APHY01000015_1_4 or APHY01000035_1_100 | -
rxn05508_c0: L-asparagine transport in via proton symport | H+ [extracellular space] + L-Asparagine [extracellular space] <=> H+ [cytosol] + L-Asparagine [cytosol] | several | - | APHY01000008_1_13 or APHY01000015_1_4 or APHY01000027_1_29 or APHY01000038_1_6 or APHY01000097_1_8 | -
rxn13229_c0: L-asparagine transport in via proton antiport (vacuolar) | L-Asparagine [cytosol] + H+ [extracellular space] => H+ [cytosol] + L-Asparagine [extracellular space] | several | - | APHY01000008_1_13 or APHY01000015_1_4 or APHY01000027_1_29 or APHY01000038_1_6 or APHY01000097_1_8 | -
rxn08160_c0: L-asparagine transport via ABC system (periplasm) | H2O [cytosol] + ATP [cytosol] + L-Asparagine [extracellular space] => H+ [cytosol] + ADP [cytosol] + Phosphate [cytosol] + L-Asparagine [cytosol] | several | 3.6.3.21 | APHY01000009_1_46 or APHY01000043_1_43 | -
rxn05516_c0: Cadmium-translocating P-type ATPase | H2O [cytosol] + ATP [cytosol] + Cd2+ [cytosol] => H+ [cytosol] + ADP [cytosol] + Phosphate [cytosol] + Cd2+ [extracellular space] | several | 3.6.3.3, 3.6.3.46, 3.A.3.-.- | APHY01000015_1_42 or APHY01000016_1_40 or APHY01000099_1_9 | -
rxn08196_c0: cadmium (Cd+2) transport out via proton antiport (periplasm) | H+ [extracellular space] + Cd2+ [cytosol] <=> H+ [cytosol] + Cd2+ [extracellular space] | several | - | APHY01000003_1_34 | -
rxn10453_c0: cadmium transport in via ABC system | H2O [cytosol] + ATP [cytosol] + Cd2+ [extracellular space] => H+ [cytosol] + ADP [cytosol] + Phosphate [cytosol] + Cd2+ [cytosol] | several | - | APHY01000015_1_42 or APHY01000016_1_40 or APHY01000099_1_9 | -
rxn05528_c0: Copper-transporting ATPase | H2O [cytosol] + ATP [cytosol] + Cu2+ [cytosol] => H+ [cytosol] + ADP [cytosol] + Phosphate [cytosol] + Cu2+ [extracellular space] | several | 3.6.3.-, 3.6.3.4, 3.A.3.-.- | APHY01000015_1_42 or APHY01000016_1_40 or APHY01000099_1_9 | -
rxn08275_c0: copper transport out via proton antiport | H+ [extracellular space] + Cu2+ [cytosol] <=> H+ [cytosol] + Cu2+ [extracellular space] | several | - | APHY01000003_1_34 or APHY01000097_1_8 | -
rxn10481_c0: Copper transport via ABC system | H2O [cytosol] + ATP [cytosol] + Cu2+ [extracellular space] => H+ [cytosol] + ADP [cytosol] + Phosphate [cytosol] + Cu2+ [cytosol] | several | - | APHY01000015_1_42 or APHY01000016_1_40 or APHY01000099_1_9 | -
rxn05612_c0: melibiose transport in via symport | H+ [extracellular space] + Melibiose [extracellular space] <=> H+ [cytosol] + Melibiose [cytosol] | several | - | APHY01000008_1_11 | -
rxn08907_c0: melibiose transport in via antiport (periplasm) | H+ [extracellular space] + Melibiose [cytosol] => H+ [cytosol] + Melibiose [extracellular space] | several | - | APHY01000008_1_11 | -
rxn05625_c0: nitrite transport in via proton symport, reversible | H+ [extracellular space] + Nitrite [extracellular space] <=> H+ [cytosol] + Nitrite [cytosol] | several | - | - | -
rxn05626_c0: nitrite transport out via proton antiport | H+ [extracellular space] + Nitrite [cytosol] => H+ [cytosol] + Nitrite [extracellular space] | several | - | - | -
rxn01519_c0: dUTP nucleotidohydrolase | H2O + dUTP => 2 H+ + PPi + dUMP | cytosol | 3.6.1.23, 3.6.1.9 | - | -
rxn01520_c0: 5,10-Methylenetetrahydrofolate:dUMP C-methyltransferase | 5-10-Methylenetetrahydrofolate + dUMP => Dihydrofolate + dTMP | cytosol | 2.1.1.45 | - | -
rxn01517_c0: ATP:dUMP phosphotransferase | H+ + ATP + dUMP <=> ADP + dUDP | cytosol | 2.7.4.12, 2.7.4.13, 2.7.4.9 | - | -
rxn01678_c0: ATP:dUDP phosphotransferase | ATP + dUDP <=> ADP + dUTP | cytosol | 2.7.4.6 | - | -
rxn90071_c0: methylene tetrahydrofolate reductase (bifurcating) | 2 NAD + 5-Methyltetrahydrofolate + 2 Reducedferredoxin <=> 2 NADH + 5-10-Methylenetetrahydrofolate + 2 Oxidizedferredoxin | cytosol | - | - | -
rxn05940_c0: 2-oxobutanoate:ferredoxin 2-oxidoreductase (CoA-propionylating) | CoA + 2-Oxobutyrate + 2 Oxidizedferredoxin => CO2 + H+ + Propionyl-CoA + 2 Reducedferredoxin | cytosol | 1.2.7.7 | - | -
rxn06214_c0: 4-cresol:acceptor oxidoreductase (methyl-hydroxylating) | H2O + 4 Oxidizedferredoxin + p-Cresol <=> 4 H+ + p-Hydroxybenzaldehyde + 4 Reducedferredoxin | cytosol | 1.17.9.1 | - | -
rxn07189_c0: carbon-monoxide,water:ferredoxin oxidoreductase | H2O + 2 Oxidizedferredoxin + CO <=> CO2 + 3 H+ + 2 Reducedferredoxin | cytosol | 1.2.7.4 | - | -